Reactions with no subsystem in Truepera radiovictrix (strain DSM 17093 / CIP 108686 / LMG 22925 / RQ-24) (part 2 of 5)
Subsystem of Path2Models BMID000000140672, a genome-scale metabolic model of Truepera radiovictrix (strain DSM 17093 / CIP 108686 / LMG 22925 / RQ-24). It holds 650 reactions and 402 genes.

123. MNXR21506_i, EC 1.1.1.100
   H(+) + a 3-oxo-glutaryl-[acp] methyl ester + NADPH <=> a 3R-hydroxyglutaryl-[acp] methyl ester + NADP(+)  (intracellular)
   Genes: MetaCyc_GH4M_2845_MONOMER

124. MNXR19616_i, EC 1.1.1.100
   H(+) + NADPH + a 3-oxoacyl-[acp] <=> NADP(+) + a (3R)-3-hydroxyacyl-[acyl-carrier protein]  (intracellular)
   Genes: MetaCyc_GH4M_2845_MONOMER

125. MNXR19611_i, EC 4.2.1.59
   H2O + a trans-2-enoyl-[acyl-carrier protein] <=> a (3R)-3-hydroxyacyl-[acyl-carrier protein]  (intracellular)
   Genes: MetaCyc_GH4M_324_MONOMER

126. MNXR23888_i, EC 1.1.1.100
   H(+) + a 3-oxo-petroslinoyl-[acp] + NADPH <=> a (R)-3-hydroxypetroselinoyl-[acp] + NADP(+)  (intracellular)

127. MNXR23889_i, EC 4.2.1.-
   a petrosel-2-enoyl-[acp] + H2O <=> a (R)-3-hydroxypetroselinoyl-[acp]  (intracellular)

128. MNXR64039_i, EC 1.1.1.100
   H(+) + a cis-delta13-3-oxo-C32:1-[acp] + NADPH <=> a cis-delta13-3-hydroxyC32:1-[acp] + NADP(+)  (intracellular)

129. MNXR64051_i, EC 1.1.1.100
   H(+) + a cis-delta15-3-oxo-C34:1-[acp] + NADPH <=> a cis-delta15-3-hydroxyC34:1-[acp] + NADP(+)  (intracellular)

130. MNXR64059_i, EC 1.1.1.100
   H(+) + a cis,cis-delta19,37-3-oxo-C56:2-[acp] + NADPH <=> a cis,cis-delta19,37-3-hydroxy-C56:2-[acp] + NADP(+)  (intracellular)
   Genes: MetaCyc_GH4M_2845_MONOMER

131. MNXR64065_i, EC 1.1.1.100
   H(+) + a cis,cis-delta15,27-3-oxo-C46:2-[acp] + NADPH <=> a cis,cis-delta15,27-3-hydroxyC46:2-[acp] + NADP(+)  (intracellular)
   Genes: MetaCyc_GH4M_2845_MONOMER

132. MNXR64073_i, EC 1.1.1.100
   H(+) + a cis,cis-delta9,27-3-oxo-C46:2-[acp] + NADPH <=> a cis,cis-delta9,27-3-hydroxyC46:2-[acp] + NADP(+)  (intracellular)
   Genes: MetaCyc_GH4M_2845_MONOMER

133. MNXR64052_i, EC 1.1.1.100
   H(+) + a cis-delta7-3-oxo-C26:1-[acp] + NADPH <=> a cis-delta7-3-hydroxyC26:1-[acp] + NADP(+)  (intracellular)

134. MNXR23878_i, EC 1.1.1.100
   H(+) + NADPH + a 3-oxo-myristoyl-[acp] <=> NADP(+) + an (3R)-3-hydroxymyristoyl-[acp]  (intracellular)

135. MNXR23879_i, EC 4.2.1.59
   H2O + a trans tetradec-2-enoyl-[acp] <=> an (3R)-3-hydroxymyristoyl-[acp]  (intracellular)

136. MNXR38093_i, EC 2.3.1.191
   H(+) + UDP-2,3-bis(3-hydroxytetradecanoyl)-D-glucosamine(2-) + holo-[acyl-carrier protein] <=> UDP-3-O-[(3R)-3-hydroxytetradecanoyl]-D-glucosamine(1-) + an (3R)-3-hydroxymyristoyl-[acp]  (intracellular)
   Genes: MetaCyc_GH4M_327_MONOMER

137. MNXR38095_i, EC 2.3.1.129
   UDP-N-acetyl-alpha-D-glucosamine(2-) + an (3R)-3-hydroxymyristoyl-[acp] <=> UDP-3-O-[(3R)-3-hydroxytetradecanoyl]-N-acetyl-alpha-D-glucosamine + holo-[acyl-carrier protein]  (intracellular)
   Genes: MetaCyc_GH4M_323_MONOMER

138. MNXR63989_i, EC 2.3.1.181
   an octanoyl-[acp] + lipoylprotein <=> a [lipoyl-carrier protein] N6-octanoyl-L-lysine + holo-[acyl-carrier protein]  (intracellular)
   Genes: MetaCyc_GH4M_2117_MONOMER

139. MNXR63990_i, EC 2.8.1.8
   2 5'-deoxyadenosine + 2 L-methionine zwitterion + a [lipoyl-carrier protein] N6-lipoyl-L-lysine <=> 2 S-adenosyl-L-methionine + a [lipoyl-carrier protein] N6-octanoyl-L-lysine + 2 hydrogen sulfide  (intracellular)
   Genes: MetaCyc_GH4M_2116_MONOMER

140. MNXR62756_i, EC 2.3.1.-
   a [glycine-cleavage complex H protein] N6-octanoyl-L-lysine + lipoylprotein <=> a [lipoyl-carrier protein] N6-octanoyl-L-lysine + glycine cleavage system lipoyl carrier  (intracellular)

141. MNXR63877_i
   ATP + octanoate + lipoylprotein <=> diphosphate(3-) + AMP + a [lipoyl-carrier protein] N6-octanoyl-L-lysine  (intracellular)

142. Deoxynucleoside triphosphate:DNA deoxynucleotidyltransferase (MNXR59141_i), EC 2.7.7.31, 2.7.7.49, 2.7.7.7
   2'-deoxyribonucleoside triphosphate + DNA <=> diphosphate(3-) + DNA  (intracellular)
   Genes: MetaCyc_GH4M_566_MONOMER or MetaCyc_GH4M_1843_MONOMER or MetaCyc_GH4M_2409_MONOMER or MetaCyc_GH4M_2414_MONOMER or MetaCyc_GH4M_2_MONOMER or MetaCyc_GH4M_2393_MONOMER
   KEGG R00379

143. MNXR36914_i, EC 3.2.2.23
   DNA + 2,6-diamino-5-formamido-4-hydroxypyrimidine <=> a DNA containing ring-opened 7-methylguanine + H2O  (intracellular)
   Genes: MetaCyc_GH4M_240_MONOMER

144. MNXR61647_i, EC 3.1.21.7
   H2O + DNA <=> a 5'-phospho terminated DNA + a 3'-hydroxy terminated DNA  (intracellular)
   Genes: MetaCyc_GH4M_1398_MONOMER

145. MNXR61938_i, EC 6.5.1.2
   DNA + NAD(+) + (deoxynucleotides)(m) <=> AMP + beta-nicotinamide D-ribonucleotide + (deoxynucleotides)(m)  (intracellular)
   Genes: MetaCyc_GH4M_1620_MONOMER

146. MNXR61655_i, EC 3.1.26.4
   H2O + a RNA-DNA hybrid <=> DNA + a nucleoside monophosphate  (intracellular)
   Genes: MetaCyc_GH4M_2655_MONOMER or MetaCyc_GH4M_2713_MONOMER

147. MNXR36946_i, EC 3.6.1.19
   H2O + ribonucleoside triphosphate <=> H(+) + diphosphate(3-) + a nucleoside monophosphate  (intracellular)
   Genes: MetaCyc_GH4M_2693_MONOMER

148. MNXR62054_i, EC 3.6.1.9
   H2O + a dinucleotide (nucleic acid) <=> 2 H(+) + 2 a nucleoside monophosphate  (intracellular)
   Genes: MetaCyc_GH4M_912_MONOMER

149. RXN0-7023
   RNase R degradation substrate RNA: + H2O <=> a nucleoside monophosphate + a diribonucleotide:  (intracellular)
   Genes: MetaCyc_GH4M_497_MONOMER

150. MNXR38001_i, EC 3.1.13.5
   a tRNA precursor with a 5' extension and a short 3' extension <=> a tRNA precursor with a 5' extension + a nucleoside monophosphate  (intracellular)

151. MNXR24308_i, EC 3.1.26.5
   a tRNA precursor with a 5' extension <=> a single-stranded RNA + an uncharged tRNA  (intracellular)

152. MNXR19665_i, EC 3.1.26.5
   a tRNA precursor with a 5' extension and a short 3' extension <=> a single-stranded RNA + a tRNA precursor with a short 3' extension  (intracellular)
   Genes: MetaCyc_GH4M_379_MONOMER

153. MNXR38002_i, EC 3.1.13.5
   a tRNA precursor with a short 3' extension <=> an uncharged tRNA + a nucleoside monophosphate  (intracellular)

154. MNXR38000_i, EC 2.7.7.56
   ribonucleoside diphosphate + an uncharged tRNA <=> a tRNA precursor with a short 3' extension + phosphate  (intracellular)
   Genes: MetaCyc_GH4M_494_MONOMER

155. MNXR37944_i, EC 3.1.13.1
   a tRNA precursor with a 5' extension and a long 3' trailer <=> a tRNA precursor with a 5' extension + a nucleoside monophosphate  (intracellular)
   Genes: MetaCyc_GH4M_497_MONOMER

156. MNXR37999_i, EC 2.7.7.56
   ribonucleoside diphosphate + a tRNA precursor with a 5' extension <=> a tRNA precursor with a 5' extension and a short 3' extension + phosphate  (intracellular)
   Genes: MetaCyc_GH4M_494_MONOMER

157. MNXR24313_i, EC 3.1.26.12
   a polycistronic tRNA precursor <=> a tRNA precursor with a 5' extension and a short 3' extension + a polycistronic tRNA precursor  (intracellular)

158. MNXR37998_i, EC 3.1.13.1
   a tRNA precursor with a 5' extension and a long 3' trailer <=> a tRNA precursor with a 5' extension and a short 3' extension + a nucleoside monophosphate  (intracellular)
   Genes: MetaCyc_GH4M_1647_MONOMER

159. MNXR24306_i, EC 3.1.26.12
   a polycistronic tRNA precursor <=> a polycistronic tRNA precursor + a tRNA precursor with a 5' extension and a long 3' trailer  (intracellular)

160. MNXR63860_i, EC 2.7.7.77
   H(+) + MoO2-molybdopterin cofactor + GTP <=> diphosphate(3-) + Mo(VI)-molybdopterin guanine dinucleotide  (intracellular)
   Genes: MetaCyc_GH4M_596_MONOMER

161. MNXR62927_i, EC 2.5.1.32
   2 trans,trans,cis-Geranylgeranyl diphosphate <=> 2 diphosphate(3-) + 15-cis-phytoene  (intracellular)
   Genes: MetaCyc_GH4M_2286_MONOMER

162. MNXR22014_i, EC 1.3.5.5
   plastoquinol-9 + 15,9'-di-cis-phytofluene <=> plastoquinone-9 + 15-cis-phytoene  (intracellular)
   Genes: MetaCyc_GH4M_2228_MONOMER or MetaCyc_GH4M_2279_MONOMER

163. MNXR22015_i, EC 1.3.5.5
   plastoquinol-9 + 9,9',15-tri-cis-zeta-carotene <=> plastoquinone-9 + 15,9'-di-cis-phytofluene  (intracellular)
   Genes: MetaCyc_GH4M_2228_MONOMER or MetaCyc_GH4M_2279_MONOMER

164. MNXR21412_i, EC 1.3.5.5
   2 plastoquinol-9 + 9,9',15-tri-cis-zeta-carotene <=> 2 plastoquinone-9 + 15-cis-phytoene  (intracellular)
   Genes: MetaCyc_GH4M_2228_MONOMER or MetaCyc_GH4M_2279_MONOMER

165. MNXR26753_i, EC 1.10.3.9
   2 plastoquinol-9 + dioxygen <=> 2 plastoquinone-9 + 2 H2O + 4 hnu  (intracellular)
   Genes: MetaCyc_GH4M_3031_MONOMER or MetaCyc_GH4M_3041_MONOMER

166. MNXR62581_i, EC 1.6.5.2
   H(+) + plastoquinone-9 + NADPH <=> plastoquinol-9 + NADP(+)  (intracellular)
   Genes: MetaCyc_GH4M_2151_MONOMER

167. MNXR64011_i, EC 1.1.1.100
   H(+) + a cis,cis-delta13,31-3-oxo-C50:2-[acp] + NADPH <=> a cis,cis-delta13,31-3-hydroxy C50:2-[acp] + NADP(+)  (intracellular)
   Genes: MetaCyc_GH4M_2845_MONOMER

168. MNXR24442_i, EC 1.1.1.100
   NADPH + a 3-oxo-behenoyl-[acp] <=> NADP(+) + a (R)-3-hydroxybehenoyl-[acp]  (intracellular)
   Genes: MetaCyc_GH4M_2845_MONOMER

169. MNXR24505_i, EC 4.2.1.-
   H2O + a trans-docos-2-enoyl-[acp] <=> a (R)-3-hydroxybehenoyl-[acp]  (intracellular)

170. MNXR23868_i, EC 1.1.1.100
   H(+) + NADPH + a 3-oxo-octanoyl-[acp] <=> a (R)-3-hydroxyoctanoyl-[acp] + NADP(+)  (intracellular)

171. MNXR20007_i, EC 4.2.1.59
   H2O + a trans oct-2-enoyl-[acp] <=> a (R)-3-hydroxyoctanoyl-[acp]  (intracellular)

172. MNXR64037_i, EC 1.1.1.100
   H(+) + a cis,cis-delta9,21-3-oxo-C40:2-[acp] + NADPH <=> a cis,cis-delta9,21-3-hydroxyC40:2-[acp] + NADP(+)  (intracellular)
   Genes: MetaCyc_GH4M_2845_MONOMER

173. MNXR23871_i, EC 1.1.1.100
   H(+) + NADPH + a 3-oxo-decanoyl-[acp] <=> NADP(+) + an (R)-3-hydroxydecanoyl-[acp]  (intracellular)

174. MNXR20342_i, EC 4.2.1.59
   H2O + a trans-Δ2-decenoyl-[acp] <=> an (R)-3-hydroxydecanoyl-[acp]  (intracellular)

175. NADPH:quinone oxidoreductase (MNXR60400_i), EC 1.6.5.10, 1.6.5.2
   H(+) + a quinone + NADPH <=> a quinol + NADP(+)  (intracellular)
   Genes: MetaCyc_GH4M_1811_MONOMER or MetaCyc_GH4M_2151_MONOMER
   KEGG R07359

176. MNXR64025_i, EC 1.1.1.100
   H(+) + a cis,cis-delta17,35-3-oxo-C54:2-[acp] + NADPH <=> a cis,cis-delta17,35-3-hydroxyC54:2-[acp] + NADP(+)  (intracellular)
   Genes: MetaCyc_GH4M_2845_MONOMER

177. MNXR64058_i, EC 1.1.1.100
   H(+) + a cis,cis-delta5,17-3-oxo-C36:2-[acp] + NADPH <=> a cis,cis-delta5,17-3-hydroxyC36:2[acp] + NADP(+)  (intracellular)
   Genes: MetaCyc_GH4M_2845_MONOMER

178. MNXR24265_i, EC 1.6.5.-
   3 H(+) + methyl-1,4-benzoquinone + NADPH <=> methyl-1,4-benzoquinol + NADP(+)  (intracellular)
   Genes: MetaCyc_GH4M_2151_MONOMER

179. MNXR23874_i, EC 1.1.1.100
   H(+) + NADPH + a 3-oxo-dodecanoyl-[acp] <=> a (R)-3-hydroxydodecanoyl-[acp] + NADP(+)  (intracellular)

180. MNXR23875_i, EC 4.2.1.59
   H2O + a trans dodec-2-enoyl-[acp] <=> a (R)-3-hydroxydodecanoyl-[acp]  (intracellular)

181. MNXR64075_i, EC 1.1.1.100
   H(+) + a cis,cis-delta11,23-3-oxo-C42:2-[acp] + NADPH <=> a cis,cis-delta11,23-3-hydroxyC42:2-[acp] + NADP(+)  (intracellular)
   Genes: MetaCyc_GH4M_2845_MONOMER

182. MNXR23861_i, EC 1.1.1.100
   H(+) + NADPH + an acetoacetyl-[acp] <=> NADP(+) + a (R)-3-hydroxybutanoyl-[acp]  (intracellular)
   Genes: MetaCyc_GH4M_2845_MONOMER

183. MNXR20006_i, EC 4.2.1.59
   H2O + a crotonyl-[acp] <=> a (R)-3-hydroxybutanoyl-[acp]  (intracellular)

184. MNXR62733_i, EC 1.1.1.100
   H(+) + NADPH + 3-oxo-eicosatrienoyl-CoA <=> NADP(+) + 3-hydroxy-eicosatrienoyl-CoA  (intracellular)
   Genes: MetaCyc_GH4M_2845_MONOMER

185. MNXR23864_i, EC 1.1.1.100
   H(+) + NADPH + a 3-oxo-hexanoyl-[acp] <=> an (R)-3-hydroxyhexanoyl-[acp] + NADP(+)  (intracellular)

186. MNXR23865_i, EC 4.2.1.59
   H2O + a trans hex-2-enoyl-[acp] <=> an (R)-3-hydroxyhexanoyl-[acp]  (intracellular)

187. MNXR20969_i, EC 1.1.1.100
   H(+) + a 3-oxo-cis-Δ9-hexadecenoyl-[acp] + NADPH <=> a 3R-hydroxy cis Δ9-hexadecenoyl-[acp] + NADP(+)  (intracellular)

188. MNXR20970_i, EC 4.2.1.59
   a 3R-hydroxy cis Δ9-hexadecenoyl-[acp] <=> a trans-Δ3-cis-Δ9-hexadecenoyl-[acp] + H2O  (intracellular)

189. MNXR62742_i, EC 1.1.1.100
   H(+) + NADPH + a 3-oxo-docosapentaenoyl [acp] <=> NADP(+) + 3R-hydroxy-docosapentaenoyl [acp]  (intracellular)

190. MNXR64056_i, EC 1.1.1.100
   H(+) + a cis,cis-delta7,25-3-oxo-C44:2-[acp] + NADPH <=> a cis,cis-delta7,25-3-hydroxyC44:2-[acp] + NADP(+)  (intracellular)
   Genes: MetaCyc_GH4M_2845_MONOMER

191. MNXR64080_i, EC 1.1.1.100
   H(+) + a cis-delta5-3-oxo-C24:1-[acp] + NADPH <=> a cis-delta5-3-hydroxyC24:1-[acp] + NADP(+)  (intracellular)

192. MNXR23932_i, EC 1.1.1.100
   H(+) + a 3-oxo-stearoyl-[acp] + NADPH <=> a (R)-3-hydroxystearoyl-[acp] + NADP(+)  (intracellular)

193. MNXR23933_i, EC 4.2.1.59
   a trans-octadec-2-enoyl-[acp] + H2O <=> a (R)-3-hydroxystearoyl-[acp]  (intracellular)

194. MNXR64017_i, EC 1.1.1.100
   H(+) + a cis,cis-delta15,33-3-oxo-C52:2-[acp] + NADPH <=> a cis,cis-delta15,33-3-hydroxy C52:2-[acp] + NADP(+)  (intracellular)
   Genes: MetaCyc_GH4M_2845_MONOMER

195. MNXR64024_i, EC 1.1.1.100
   H(+) + a cis,cis-delta5,23-3-oxo-C42:2-[acp] + NADPH <=> a cis,cis-delta5,23-3-hydroxyC42:2-[acp] + NADP(+)  (intracellular)
   Genes: MetaCyc_GH4M_2845_MONOMER

196. MNXR64091_i, EC 1.1.1.100
   H(+) + a cis,cis-delta19,31-3-oxo-C50:2-[acp] + NADPH <=> a cis,cis-delta19,31-3-hydroxyC50:2-[acp] + NADP(+)  (intracellular)
   Genes: MetaCyc_GH4M_2845_MONOMER

197. MNXR21510_i, EC 1.1.1.100
   H(+) + a 3-oxo-pimelyl-[acp] methyl ester + NADPH <=> a 3R-hydroxypimelyl-[acp] methyl ester + NADP(+)  (intracellular)

198. MNXR64040_i, EC 1.1.1.100
   H(+) + a cis,cis-delta7,19-3-oxo-C38:2-[acp] + NADPH <=> a cis,cis-delta7,19-3-hydroxyC38:2-[acp] + NADP(+)  (intracellular)
   Genes: MetaCyc_GH4M_2845_MONOMER

199. MNXR64074_i, EC 1.1.1.100
   H(+) + a cis,cis-delta21,39-3-oxo-C58:2-[acp] + NADPH <=> a cis,cis-delta21,39-3-hydroxyC58:2-[acp] + NADP(+)  (intracellular)
   Genes: MetaCyc_GH4M_2845_MONOMER

200. MNXR64085_i, EC 1.1.1.100
   H(+) + a cis,cis-delta11,29-3-oxo-C48:2-[acp] + NADPH <=> a cis,cis-delta11,29-3-hydroxy C48:2-[acp] + NADP(+)  (intracellular)
   Genes: MetaCyc_GH4M_2845_MONOMER

201. MNXR20965_i, EC 1.1.1.100
   H(+) + a 3-oxo-cis-Δ7-tetradecenoyl-[acp] + NADPH <=> a 3R-hydroxy cis Δ7-tetradecenoyl-[acp] + NADP(+)  (intracellular)
   Genes: MetaCyc_GH4M_2845_MONOMER

202. MNXR20966_i, EC 4.2.1.59
   a 3R-hydroxy cis Δ7-tetradecenoyl-[acp] <=> a trans-Δ3-cis-Δ7-tetradecenoyl-[acp] + H2O  (intracellular)

203. MNXR23892_i, EC 1.1.1.100
   H(+) + a 3-oxo-cis-vaccenoyl-[acp] + NADPH <=> a (R)-3-hydroxy-cis-vaccenoyl-[acp] + NADP(+)  (intracellular)

204. MNXR23893_i, EC 4.2.1.59
   a (R)-3-hydroxy-cis-vaccenoyl-[acp] <=> a cis-vaccen-2-enoyl-[acp] + H2O  (intracellular)

205. MNXR64031_i, EC 1.1.1.100
   H(+) + a cis,cis-delta13,25-3-oxo-C44:2-[acp] + NADPH <=> a cis,cis-delta13,25-3-hydroxyC44:2-[acp] + NADP(+)  (intracellular)
   Genes: MetaCyc_GH4M_2845_MONOMER

206. MNXR64012_i, EC 1.1.1.100
   H(+) + a cis-delta19-3-oxo-C38:1-[acp] + NADPH <=> a cis-delta19-3-hydroxyC38:1-[acp] + NADP(+)  (intracellular)

207. primary_alcohol:NADP+ oxidoreductase (MNXR14636_i), EC 1.1.1.2, 1.1.1.71
   H(+) + aldehyde + NADPH <=> NADP(+) + a primary alcohol  (intracellular)
   Genes: MetaCyc_GH4M_856_MONOMER or MetaCyc_GH4M_1820_MONOMER or MetaCyc_GH4M_3016_MONOMER
   KEGG R00625, R07328

208. MNXR37386_i, EC 1.1.2.7
   2 an oxidized cytochrome cL + a primary alcohol <=> 2 a reduced cytochrome cL + aldehyde  (intracellular)
   Genes: MetaCyc_GH4M_3016_MONOMER

209. MNXR37387_i, EC 1.1.2.8
   a primary alcohol + 2 an oxidized cytochrome c550 <=> aldehyde + 2 a reduced cytochrome c550  (intracellular)
   Genes: MetaCyc_GH4M_3016_MONOMER

210. RCH2NH2:oxygen oxidoreductase(deaminating)(flavin-containing) (MNXR56686_i), EC 1.4.3.10, 1.4.3.12, 1.4.3.21, 1.4.3.22, 1.4.3.4, 1.4.3.5, 1.4.3.8
   H2O + dioxygen + an alkylamine <=> H(+) + NH4(+) + hydrogen peroxide + aldehyde  (intracellular)
   Genes: MetaCyc_GH4M_129_MONOMER or MetaCyc_GH4M_693_MONOMER or MetaCyc_GH4M_864_MONOMER or MetaCyc_GH4M_2801_MONOMER
   KEGG R01853, R06133

211. MNXR20390_i, EC 2.1.2.10
   a [glycine-cleavage complex H protein] N6-aminomethyldihydrolipoyl-L-lysine + (6S)-5,6,7,8-tetrahydrofolate <=> a [glycine-cleavage complex H protein] N6-dihydrolipoyl-L-lysine + NH4(+) + (6R)-5,10-methylenetetrahydrofolate  (intracellular)
   Genes: MetaCyc_GH4M_1102_MONOMER

212. MNXR23378_i, EC 1.8.1.4
   H(+) + NADH(2-) + a [glycine-cleavage complex H protein] N6-lipoyl-L-lysine <=> a [glycine-cleavage complex H protein] N6-dihydrolipoyl-L-lysine + NAD(+)  (intracellular)

213. MNXR23934_i, EC 1.3.1.9
   H(+) + NADH(2-) + a trans-octadec-2-enoyl-[acp] <=> a stearoyl-[acp] + NAD(+)  (intracellular)
   Genes: MetaCyc_GH4M_2875_MONOMER

214. MNXR63775_i, EC 3.1.2.14
   H2O + a stearoyl-[acp] <=> H(+) + stearate + holo-[acyl-carrier protein]  (intracellular)

215. MNXR62757_i, EC 2.3.1.181
   holo-[acyl-carrier protein] + a [glycine-cleavage complex H protein] N6-octanoyl-L-lysine <=> an octanoyl-[acp] + glycine cleavage system lipoyl carrier  (intracellular)
   Genes: MetaCyc_GH4M_2117_MONOMER

216. MNXR23950_i, EC 1.3.1.9
   H(+) + NADH(2-) + a trans oct-2-enoyl-[acp] <=> an octanoyl-[acp] + NAD(+)  (intracellular)

217. MNXR63794_i, EC 2.3.1.41
   H(+) + an octanoyl-[acp] + malonyl-CoA <=> CoA + CO(2) + a 3-oxo-decanoyl-[acp]  (intracellular)
   Genes: MetaCyc_GH4M_2670_MONOMER or MetaCyc_GH4M_2847_MONOMER

218. MNXR37882_i, EC 2.3.1.41
   CO(2) + a 3-oxo-decanoyl-[acp] + holo-[acyl-carrier protein] <=> an octanoyl-[acp] + a malonyl-[acp]  (intracellular)

219. MNXR64009_i, EC 2.3.1.41
   a cis-delta17-C36:1-[acp] + a malonyl-[acp] <=> a cis-delta19-3-oxo-C38:1-[acp] + CO(2) + holo-[acyl-carrier protein]  (intracellular)
   Genes: MetaCyc_GH4M_2670_MONOMER or MetaCyc_GH4M_2847_MONOMER

220. MNXR64020_i, EC 2.3.1.41
   a cis-delta11-3-oxo-C30:1-[acp] + CO(2) + holo-[acyl-carrier protein] <=> a cis-delta9-C28:1-[acp] + a malonyl-[acp]  (intracellular)
   Genes: MetaCyc_GH4M_2670_MONOMER or MetaCyc_GH4M_2847_MONOMER

221. MNXR64045_i, EC 2.3.1.41
   a cis-delta5-C24:1-[acp] + a malonyl-[acp] <=> a cis-delta7-3-oxo-C26:1-[acp] + CO(2) + holo-[acyl-carrier protein]  (intracellular)
   Genes: MetaCyc_GH4M_2670_MONOMER or MetaCyc_GH4M_2847_MONOMER

222. MNXR64034_i, EC 2.3.1.41
   a cis-delta11-C30:1-[acp] + a malonyl-[acp] <=> a cis-delta13-3-oxo-C32:1-[acp] + CO(2) + holo-[acyl-carrier protein]  (intracellular)
   Genes: MetaCyc_GH4M_2670_MONOMER or MetaCyc_GH4M_2847_MONOMER

223. MNXR64047_i, EC 2.3.1.41
   a cis-delta13-C32:1-[acp] + a malonyl-[acp] <=> a cis-delta15-3-oxo-C34:1-[acp] + CO(2) + holo-[acyl-carrier protein]  (intracellular)
   Genes: MetaCyc_GH4M_2670_MONOMER or MetaCyc_GH4M_2847_MONOMER

224. MNXR64038_i, EC 2.3.1.41
   a cis-docos-3-enoyl-[acp] + a malonyl-[acp] <=> a cis-delta5-3-oxo-C24:1-[acp] + CO(2) + holo-[acyl-carrier protein]  (intracellular)
   Genes: MetaCyc_GH4M_2670_MONOMER or MetaCyc_GH4M_2847_MONOMER

225. MNXR37884_i, EC 2.3.1.41
   CO(2) + a 3-oxo-myristoyl-[acp] + holo-[acyl-carrier protein] <=> a dodecanoyl-[acp] + a malonyl-[acp]  (intracellular)

226. MNXR37881_i, EC 2.3.1.41
   CO(2) + a 3-oxo-octanoyl-[acp] + holo-[acyl-carrier protein] <=> a malonyl-[acp] + a hexanoyl-[acp]  (intracellular)

227. MNXR24531_i, EC 2.3.1.41
   CoA + CO(2) + a 3-oxo-behenoyl-[acp] <=> icosanoyl-CoA(4-) + a malonyl-[acp]  (intracellular)
   Genes: MetaCyc_GH4M_2670_MONOMER or MetaCyc_GH4M_2847_MONOMER

228. MNXR61508_i, EC 2.3.1.41
   CO(2) + a 3-oxoacyl-[acp] + holo-[acyl-carrier protein] <=> a malonyl-[acp] + acyl-[acyl-carrier protein]  (intracellular)
   Genes: MetaCyc_GH4M_2670_MONOMER or MetaCyc_GH4M_2847_MONOMER

229. MNXR47463_i, EC 2.3.1.41
   CO(2) + an acetoacetyl-[acp] + holo-[acyl-carrier protein] <=> acetyl-[acyl-carrier protein] + a malonyl-[acp]  (intracellular)

230. MNXR37883_i, EC 2.3.1.41
   CO(2) + a 3-oxo-dodecanoyl-[acp] + holo-[acyl-carrier protein] <=> a decanoyl-[acp] + a malonyl-[acp]  (intracellular)

231. MNXR23951_i, EC 1.3.1.9
   H(+) + NADH(2-) + a trans-Δ2-decenoyl-[acp] <=> a decanoyl-[acp] + NAD(+)  (intracellular)

232. MNXR63795_i, EC 2.3.1.41
   H(+) + a decanoyl-[acp] + malonyl-CoA <=> CoA + CO(2) + a 3-oxo-dodecanoyl-[acp]  (intracellular)
   Genes: MetaCyc_GH4M_2670_MONOMER or MetaCyc_GH4M_2847_MONOMER

233. MNXR24112_i, EC 1.2.4.1
   H(+) + pyruvate + a [pyruvate dehydrogenase E2 protein] N6-lipoyl-L-lysine <=> CO(2) + a [pyruvate dehydrogenase E2 protein] N6-S-acetyldihydrolipoyl-L-lysine  (intracellular)
   Genes: MetaCyc_GH4M_219_MONOMER or MetaCyc_GH4M_2222_MONOMER

234. MNXR62612_i
   Thiamine diphosphate + a [pyruvate dehydrogenase E2 protein] N6-S-acetyldihydrolipoyl-L-lysine <=> a [pyruvate dehydrogenase E2 protein] N6-lipoyl-L-lysine + 2-Hydroxyethyl-ThPP  (intracellular)
   Genes: MetaCyc_GH4M_219_MONOMER or MetaCyc_GH4M_2222_MONOMER

235. MNXR24110_i, EC 1.8.1.4
   H(+) + NADH(2-) + a [pyruvate dehydrogenase E2 protein] N6-lipoyl-L-lysine <=> a [pyruvate dehydrogenase E2 protein] N6-dihydrolipoyl-L-lysine + NAD(+)  (intracellular)

236. MNXR24111_i, EC 2.3.1.12
   CoA + a [pyruvate dehydrogenase E2 protein] N6-S-acetyldihydrolipoyl-L-lysine <=> a [pyruvate dehydrogenase E2 protein] N6-dihydrolipoyl-L-lysine + acetyl-CoA(4-)  (intracellular)

237. MNXR62028_i, EC 2.3.1.9
   CoA + 2-methylacetoacetyl-CoA(4-) <=> acetyl-CoA(4-) + propanoyl-CoA  (intracellular)
   Genes: MetaCyc_GH4M_2013_MONOMER

238. MNXR62625_i, EC 2.3.1.9
   CoA + β-ketovaleryl-CoA <=> acetyl-CoA(4-) + propanoyl-CoA  (intracellular)
   Genes: MetaCyc_GH4M_2013_MONOMER

239. MNXR62675_i, EC 1.2.1.-
   H(+) + NADH(2-) + propanoyl-CoA <=> CoA + NAD(+) + propanal  (intracellular)

240. MNXR23949_i, EC 1.3.1.9
   H(+) + NADH(2-) + a trans hex-2-enoyl-[acp] <=> a hexanoyl-[acp] + NAD(+)  (intracellular)

241. MNXR63793_i, EC 2.3.1.41
   H(+) + a hexanoyl-[acp] + malonyl-CoA <=> CoA + CO(2) + a 3-oxo-octanoyl-[acp]  (intracellular)
   Genes: MetaCyc_GH4M_2670_MONOMER or MetaCyc_GH4M_2847_MONOMER

242. RXN-13824
   precorrin-6B + S-adenosyl-L-methionine <=> precorrin-7: C44H52N4O14 + S-adenosyl-L-homocysteine + CO(2) + 3 H(+)  (intracellular)

243. S-adenosyl-L-methionine:tRNA 5-methylaminomethyl-2-thiouridine methyltransferase (MNXR59168_i), EC 2.1.1.61
   H(+) + S-adenosyl-L-homocysteine + tRNA containing 5-methylaminomethyl-2-thiouridylate <=> S-adenosyl-L-methionine + a tRNA containing 5-aminomethyl-2-thiouridine  (intracellular)
   Genes: MetaCyc_GH4M_2640_MONOMER
   KEGG R00601

244. RXN-13826
   precorrin-7: C44H52N4O14 + S-adenosyl-L-methionine <=> precorrin-8X(7-) + S-adenosyl-L-homocysteine + 2 H(+)  (intracellular)

245. MNXR32316_i, EC 2.1.1.152
   H(+) + S-adenosyl-L-homocysteine + acetate + precorrin-6A <=> precorrin-5(8-) + S-adenosyl-L-methionine + H2O  (intracellular)

246. MNXR24116_i
   H(+) + S-adenosyl-L-homocysteine + a [protein]-N5-methyl-L-glutamine <=> S-adenosyl-L-methionine + a [protein]-L-glutamine  (intracellular)
   Genes: MetaCyc_GH4M_395_MONOMER

247. MNXR36765_i, EC 2.1.1.131
   2 H(+) + precorrin-4(8-) + S-adenosyl-L-homocysteine <=> S-adenosyl-L-methionine + precorrin-3B  (intracellular)

248. MNXR4115_i, EC 2.1.1.130
   H(+) + precorrin-3A(7-) + S-adenosyl-L-homocysteine <=> S-adenosyl-L-methionine + precorrin-2(7-)  (intracellular)

249. MNXR6043_i, EC 2.1.1.107
   S-adenosyl-L-homocysteine + precorrin-2(7-) <=> S-adenosyl-L-methionine + precorrin-1(8-)  (intracellular)
   Genes: MetaCyc_GH4M_922_MONOMER

250. S-adenosyl-L-methionine:uroporphyrinogen-III C-methyltransferase (MNXR5475_i), EC 2.1.1.107
   H(+) + S-adenosyl-L-homocysteine + precorrin-1(8-) <=> S-adenosyl-L-methionine + uroporphyrinogen III(8-)  (intracellular)
   Genes: MetaCyc_GH4M_922_MONOMER
   KEGG R07237

251. MNXR56999_i, EC 2.1.1.34
   H(+) + a 2'-O-methylguanosine18 in tRNA + S-adenosyl-L-homocysteine <=> S-adenosyl-L-methionine + a guanosine18 in tRNA  (intracellular)
   Genes: MetaCyc_GH4M_2122_MONOMER

252. MNXR37816_i, EC 2.1.1.131
   H(+) + S-adenosyl-L-methionine + cobalt-precorrin-3 <=> S-adenosyl-L-homocysteine + cobalt-precorrin-4  (intracellular)
   Genes: MetaCyc_GH4M_149_MONOMER

253. MNXR37817_i, EC 2.1.1.133
   S-adenosyl-L-homocysteine + cobalt-precorrin-5A <=> S-adenosyl-L-methionine + cobalt-precorrin-4  (intracellular)
   Genes: MetaCyc_GH4M_922_MONOMER

254. S-adenosyl-L-methionine:fluoride adenosyltransferase (MNXR8095_i), EC 2.5.1.63
   5'-deoxy-5'-fluoroadenosine + L-methionine zwitterion <=> S-adenosyl-L-methionine + fluoride  (intracellular)
   KEGG R09637

255. MNXR49698_i, EC 2.1.1.-
   S-adenosyl-L-homocysteine + a methylated methyl acceptor <=> S-adenosyl-L-methionine + a demethylated methyl acceptor  (intracellular)

256. MNXR5286_i, EC 2.1.1.107
   H(+) + 2 S-adenosyl-L-homocysteine + precorrin-2(7-) <=> 2 S-adenosyl-L-methionine + uroporphyrinogen III(8-)  (intracellular)
   Genes: MetaCyc_GH4M_922_MONOMER

257. MNXR24277_i
   S-adenosyl-L-homocysteine + a methylated ribosomal protein L11 <=> S-adenosyl-L-methionine + a non-methylated ribosomal protein L11  (intracellular)
   Genes: MetaCyc_GH4M_1362_MONOMER

258. MNXR57541_i, EC 2.1.1.221
   H(+) + S-adenosyl-L-homocysteine + N1-methylguanine9 in tRNA <=> guanine9 in tRNA + S-adenosyl-L-methionine  (intracellular)
   Genes: MetaCyc_GH4M_69_MONOMER

259. MNXR57540_i, EC 2.1.1.228
   H(+) + S-adenosyl-L-homocysteine + N1-methylguanine37 in tRNA <=> guanine37 in tRNA + S-adenosyl-L-methionine  (intracellular)
   Genes: MetaCyc_GH4M_69_MONOMER